One subsystem of bin55.mdl (vicru93/Community-scale-metabolic-modelling-in-AD), a genome-scale metabolic model of an organism or community that the file does not name: 7 reactions and 16 genes.
The model file names no subsystems; reactions are grouped by the subsystem or pathway that their identifiers have in BiGG, VMH, KEGG or MetaCyc, so a group may be only a fragment of its pathway.

1. aldose reductase (methylglyoxal), EC 1.1.1.-
   NADPH + H+ + 2-Oxopropanal <-> NADP + Acetol  (cytosol)
   Genes: bin55.fa_assembly.RAST.CDS.500_mRNA and bin55.fa_assembly.RAST.CDS.500

2. Acetoacetyl-CoA:acetate CoA-transferase, EC 2.8.3.-, 2.8.3.8
   Acetate + Acetoacetyl-CoA -> Acetyl-CoA + Acetoacetate  (cytosol)
   Genes: bin55.fa_assembly.RAST.CDS.69 and bin55.fa_assembly.RAST.CDS.69_mRNA and bin55.fa_assembly.RAST.CDS.70_mRNA and bin55.fa_assembly.RAST.CDS.70

3. Propanoate:CoA ligase (ADP-forming), EC 6.2.1.13
   ATP + CoA + Propionate -> ADP + Phosphate + Propionyl-CoA  (cytosol)

4. propanoyl-CoA:phosphate propanoyltransferase, EC 2.3.1.-, 2.3.1.8, 2.3.1.222
   Phosphate + Propionyl-CoA <-> CoA + Propionyl phosphate  (cytosol)
   Genes: bin55.fa_assembly.RAST.CDS.347_mRNA and bin55.fa_assembly.RAST.CDS.347

5. propanoyl-CoA:formate C-propanoyltransferase, EC 2.3.1.-, 2.3.1.54
   Formate + Propionyl-CoA -> CoA + 2-Oxobutyrate  (cytosol)

6. 2-oxobutanoate:ferredoxin 2-oxidoreductase (CoA-propanoylating), EC 1.2.7.1, 1.2.7.2
   CoA + 2-Oxobutyrate + 2 Oxidizedferredoxin -> CO2 + H+ + Propionyl-CoA + 2 Reducedferredoxin  (cytosol)
   Genes: bin55.fa_assembly.RAST.CDS.950 and bin55.fa_assembly.RAST.CDS.1401_mRNA and bin55.fa_assembly.RAST.CDS.1401 and bin55.fa_assembly.RAST.CDS.1402 and bin55.fa_assembly.RAST.CDS.1402_mRNA and bin55.fa_assembly.RAST.CDS.949_mRNA and bin55.fa_assembly.RAST.CDS.949 and bin55.fa_assembly.RAST.CDS.950_mRNA

7. 1-aminocyclopropane-1-carboxylate aminohydrolase (isomerizing), EC 3.5.99.7, 4.1.99.4
   NH3 + 2-Oxobutyrate -> 1-Aminocyclopropane-1-carboxylate + H2O  (cytosol)

Subsystem: Propanoate metabolism